One subsystem of SRR9206388.asm1 (Gibbons-Lab/2021_microbiome_course_data), a genome-scale metabolic model of an organism or community that the file does not name: 39 reactions and 30 genes.
The model file names no subsystems; reactions are grouped by the subsystem or pathway that their identifiers have in BiGG, VMH, KEGG or MetaCyc, so a group may be only a fragment of its pathway.

1. L arabinitol transport via passive diffusion
   L Arabinitol [extracellular space] <-> L Arabinitol [cytosol]
   MetaNetX MNXR95190

2. Acetaldehyde reversible transport
   Acetaldehyde [extracellular space] <-> Acetaldehyde [cytosol]
   Genes: none (spontaneous)
   MetaNetX MNXR95212

3. Transport of N-Acetyl-L-Glutamate, Diffusion
   N-Acetyl-L-glutamate [cytosol] <-> N-Acetyl-L-glutamate [extracellular space]

4. L alanine reversible transport via proton symport
   L-Alanine [extracellular space] + H+ [extracellular space] -> L-Alanine [cytosol] + H+ [cytosol]
   Genes: k141_609_111
   Rhea 29443, 29444; MetaNetX MNXR95704

5. Alanine-Sodium symporter
   L-Alanine [extracellular space] + Sodium [extracellular space] -> L-Alanine [cytosol] + Sodium [cytosol]
   Genes: k141_390_293 or k141_609_111 or k141_644_142
   Rhea 29283, 29284; MetaNetX MNXR95692

6. L arganine reversible transport via proton symport
   L-Arginine [extracellular space] + H+ [extracellular space] -> L-Arginine [cytosol] + H+ [cytosol]
   Genes: k141_644_142
   MetaNetX MNXR95953

7. ARGtiDF
   L-Arginine [extracellular space] <-> L-Arginine [cytosol]
   Genes: k141_644_142
   Rhea 32143, 32144; MetaNetX MNXR95951

8. L-asparagine transport in via sodium symport
   L-Asparagine [extracellular space] + Sodium [extracellular space] -> L-Asparagine [cytosol] + Sodium [cytosol]
   Genes: k141_390_293
   MetaNetX MNXR96057

9. CAATPS
   ATP [cytosol] + 2 Calcium [cytosol] + H2O [cytosol] -> ADP [cytosol] + 2 Calcium [extracellular space] + H+ [extracellular space] + Phosphate [cytosol]
   Genes: k141_516_15
   MetaNetX MNXR96438

10. CO2 transporter via diffusion
   CO2 [extracellular space] <-> CO2 [cytosol]
   Genes: none (spontaneous)
   MetaNetX MNXR96810

11. Deoxyribose transport via ABC system
   ATP [cytosol] + Deoxyribose [extracellular space] + H2O [cytosol] -> ADP [cytosol] + Deoxyribose [cytosol] + H+ [cytosol] + Phosphate [cytosol]
   Genes: k141_156_44
   MetaNetX MNXR97782

12. D lactate transport via proton symport
   H+ [extracellular space] + D-Lactate [extracellular space] -> H+ [cytosol] + D-Lactate [cytosol]
   Genes: k141_156_68
   MetaNetX MNXR97838

13. Iron  II  transport
   Fe2+ [extracellular space] -> Fe2+ [cytosol]
   Genes: k141_390_141 or k141_408_33 or k141_466_46 or k141_598_85 or k141_609_104
   Rhea 28486, 28487; MetaNetX MNXR99505

14. Glycoaldehydye reversible transport
   Glycolaldehyde [extracellular space] <-> Glycolaldehyde [cytosol]
   MetaNetX MNXR100061

15. D-glucose transport in via proton symport
   D-Glucose [extracellular space] + H+ [extracellular space] -> D-Glucose [cytosol] + H+ [cytosol]
   Genes: k141_635_4 or k141_654_70
   MetaNetX MNXR100238

16. Glycolate transport via proton symport, reversible
   Glycolate [extracellular space] + H+ [extracellular space] -> Glycolate [cytosol] + H+ [cytosol]
   Genes: k141_156_68
   Rhea 29411, 29412; MetaNetX MNXR100334

17. Glycerol transport via channel
   Glycerol [cytosol] <-> Glycerol [extracellular space]
   Genes: k141_164_134
   Rhea 29675, 29676; MetaNetX MNXR100343

18. Glycine reversible transport via proton symport
   Glycine [extracellular space] + H+ [extracellular space] -> Glycine [cytosol] + H+ [cytosol]
   Genes: k141_609_111
   Rhea 28899, 28900; MetaNetX MNXR100368

19. Glycine transport via sodium symport
   Glycine [extracellular space] + Sodium [extracellular space] -> Glycine [cytosol] + Sodium [cytosol]
   Genes: k141_390_293
   MetaNetX MNXR100351

20. Guanine transport
   Guanine [extracellular space] <-> Guanine [cytosol]
   Genes: k141_109_163
   MetaNetX MNXR100465

21. H2O transport via diffusion
   H2O [extracellular space] <-> H2O [cytosol]
   Genes: k141_164_134 or k141_654_70 (can also be spontaneous)
   Rhea 29667, 29668; MetaNetX MNXR98641

22. Potassium reversible transport  via proton symport
   H+ [extracellular space] + Potassium [extracellular space] -> H+ [cytosol] + Potassium [cytosol]
   Genes: k141_156_60 or k141_598_106
   Rhea 28490, 28491; MetaNetX MNXR100951

23. Lactose transport via proton symport
   H+ [extracellular space] + Lactose [extracellular space] -> H+ [cytosol] + Lactose [cytosol]
   Rhea 28867, 28868; MetaNetX MNXR101025

24. LYStiDF
   L-Lysine [extracellular space] <-> L-Lysine [cytosol]
   Genes: k141_644_142
   MetaNetX MNXR101269

25. L lactate reversible transport via proton symport
   H+ [extracellular space] + L-Lactate [extracellular space] -> H+ [cytosol] + L-Lactate [cytosol]
   Genes: k141_156_68
   Rhea 29415, 29416; MetaNetX MNXR101277

26. D mannose transport in via proton symport
   H+ [extracellular space] + D-Mannose [extracellular space] -> H+ [cytosol] + D-Mannose [cytosol]
   Genes: k141_109_58 or k141_516_51 or k141_63_7
   MetaNetX MNXR101403

27. Sodium proton antiporter  HNA is 11
   H+ [extracellular space] + Sodium [cytosol] -> H+ [cytosol] + Sodium [extracellular space]
   Genes: k141_286_67 or k141_598_16 or k141_598_63 or k141_634_34
   Rhea 29419, 29420; MetaNetX MNXR101803

28. Ammonia reversible transport
   Ammonium [extracellular space] <-> Ammonium [cytosol]
   Genes: k141_286_161
   Rhea 28747, 28748; MetaNetX MNXR101950

29. NO transport (diffusion)
   Nitric oxide [extracellular space] <-> Nitric oxide [cytosol]
   MetaNetX MNXR101998

30. Octadecenoate  n C181  transport in via uniport
   Octadecenoate (n-C18:1) [extracellular space] <-> Octadecenoate (n-C18:1) [cytosol]
   Rhea 33655, 33656; MetaNetX MNXR99110

31. Ornithine transport via diffusion
   Ornithine [extracellular space] <-> Ornithine [cytosol]
   Genes: k141_644_142
   MetaNetX MNXR102223

32. Heme transport
   Protoheme [extracellular space] <-> Protoheme [cytosol]
   MetaNetX MNXR102625

33. L proline reversible transport via proton symport
   H+ [extracellular space] + L-Proline [extracellular space] -> H+ [cytosol] + L-Proline [cytosol]
   Genes: k141_432_154
   Rhea 28963, 28964; MetaNetX MNXR103211

34. Spermidine transport in via proton antiport
   H+ [extracellular space] + Spermidine [cytosol] -> H+ [cytosol] + Spermidine [extracellular space]
   Rhea 28735, 28736; MetaNetX MNXR104497

35. Succinate transport via proton symport
   H+ [extracellular space] + Succinate [extracellular space] -> H+ [cytosol] + Succinate [cytosol]
   Genes: k141_487_93
   MetaNetX MNXR104622

36. Thymine reversible transport via facilated diffusion
   Thymine [extracellular space] <-> Thymine [cytosol]
   Genes: k141_109_163
   MetaNetX MNXR104853

37. Uracil transport via facilated diffusion
   Uracil [extracellular space] <-> Uracil [cytosol]
   Genes: k141_109_163 or k141_654_168
   Rhea 27318, 27319; MetaNetX MNXR105147

38. Urea transport via facilitate diffusion
   Urea [extracellular space] <-> Urea [cytosol]
   Genes: k141_164_134 or k141_7_118
   Rhea 32799, 32800; MetaNetX MNXR105156

39. D xylose reversible transport
   D-Xylose [extracellular space] <-> D-Xylose [cytosol]
   Genes: k141_109_58 or k141_634_22
   MetaNetX MNXR105270

Subsystem: Transport, extracellular